mitoMAP (BondonMickael/M_xanthus-E_coli-Predation): Haem Degradation
Organism: Mus musculus
3 reactions and 7 genes.

1. HOXG Heme + 3 NADPH + 3 Oxygen --> Globin + Biliverdin + CO + Fe2+ + 3 NADP + 3 H2O (HOXG), EC 1.14.99.3
   3 Oxygen + 5 H + 3 NADPH + Heme -> 3 H2O + 3 NADP + Biliverdin + CO + Fe2  (cytosol)
   Genes: Hmox1 or Hmox2 or ENSG00000100292 or ENSG00000103415

2. BILIRED Biliverdin + NADPH + H+ --> Bilirubin + NADP+ (BILIRED), EC 1.3.1.24
   H + NADPH + Biliverdin -> NADP + Bilirubin  (cytosol)
   Genes: Blvrb

3. BILIRED2 mitoMap Biliverdin + NADH + H+ --> Bilirubin + NAD+ (BILIRED2_mitoMap), EC 1.3.1.24
   H + NADH + Biliverdin -> NAD + Bilirubin  (cytosol)
   Genes: Blvra or ENSG00000106605